Metabolic pathways - Flavobacterium soyae (part 3 of 4)
KEGG pathway fsf01100
Organism: Flavobacterium soyae (Prokaryotes > Bacteria > Bacteroidota > Flavobacterium)
Genes are placed on KEGG's reference pathway by orthology. The organism may not use every step.
Only part of this genome's gene assignments is listed here.

Further reactions
(S)-Methylmalonyl-CoA <=> (R)-Methylmalonyl-CoA. (R)-Methylmalonyl-CoA <=> (S)-Methylmalonyl-CoA (R02765, EC 5.1.99.1). Catalysed by methylmalonyl-CoA/ethylmalonyl-CoA epimerase: mce (AABD74_03215).
Malonyl-CoA + Acyl-carrier protein <=> Malonyl-[acyl-carrier protein]. Malonyl-CoA + Acyl-carrier protein <=> CoA + Malonyl-[acyl-carrier protein] (R01626, EC 2.3.1.39). Catalysed by [acyl-carrier-protein] S-malonyltransferase: fabD (AABD74_08485).
3-Oxo-OPC8-CoA <=> OPC6-CoA. OPC6-CoA + Acetyl-CoA <=> CoA + 3-Oxo-OPC8-CoA (R07891, EC 2.3.1.16). Catalysed by acetyl-CoA acyltransferase: AABD74_20645.
3-Oxo-OPC6-CoA <=> OPC4-CoA. OPC4-CoA + Acetyl-CoA <=> CoA + 3-Oxo-OPC6-CoA (R07895, EC 2.3.1.16). Catalysed by acetyl-CoA acyltransferase: AABD74_20645.
3-Oxo-OPC4-CoA <=> (+)-7-Isojasmonic acid CoA. (+)-7-Isojasmonic acid CoA + Acetyl-CoA <=> CoA + 3-Oxo-OPC4-CoA (R07899, EC 2.3.1.16). Catalysed by acetyl-CoA acyltransferase: AABD74_20645.
(2S)-Ethylmalonyl-CoA <=> (2R)-Ethylmalonyl-CoA (R09979, EC 5.1.99.1). Catalysed by methylmalonyl-CoA/ethylmalonyl-CoA epimerase: mce.
2-Oxoglutarate <=> L-Glutamate. L-Glutamate + NADP+ + H2O <=> 2-Oxoglutarate + Ammonia + NADPH + H+ (R00248, EC 1.4.1.13, 1.4.1.4). Catalysed by glutamate dehydrogenase (NADP+): gdhA (AABD74_03415); glutamate synthase (NADPH) large chain: gltB (AABD74_11165).
D-Erythrose 4-phosphate + Glycerone phosphate <=> Sedoheptulose 1,7-bisphosphate. Sedoheptulose 1,7-bisphosphate <=> Glycerone phosphate + D-Erythrose 4-phosphate (R01829, EC 4.1.2.13). Catalysed by fructose-bisphosphate aldolase, class II: fbaA.
7,8-Dihydroneopterin 3'-triphosphate <=> 7,8-Dihydroneopterin. 7,8-Dihydroneopterin 3'-triphosphate + 3 H2O <=> 7,8-Dihydroneopterin + 3 Orthophosphate (R04620, EC 3.1.3.1). Catalysed by alkaline phosphatase: AABD74_17285.
7,8-Dihydroneopterin <=> 6-(Hydroxymethyl)-7,8-dihydropterin. 7,8-Dihydroneopterin <=> Glycolaldehyde + 6-(Hydroxymethyl)-7,8-dihydropterin (R03504, EC 4.1.2.25). Catalysed by 7,8-dihydroneopterin aldolase/epimerase/oxygenase: folB (AABD74_04930).
6-(Hydroxymethyl)-7,8-dihydropterin <=> Dihydropteroate. 6-(Hydroxymethyl)-7,8-dihydropterin + 4-Aminobenzoate <=> Dihydropteroate + H2O (R03066, EC 2.5.1.15). Catalysed by dihydropteroate synthase: folP (AABD74_13535).
6-Hydroxymethyl-7,8-dihydropterin diphosphate <=> Dihydropteroate. 6-Hydroxymethyl-7,8-dihydropterin diphosphate + 4-Aminobenzoate <=> Diphosphate + Dihydropteroate (R03067, EC 2.5.1.15). Catalysed by dihydropteroate synthase: folP.
Uroporphyrinogen III <=> Precorrin 2. 2 S-Adenosyl-L-methionine + Uroporphyrinogen III <=> 2 S-Adenosyl-L-homocysteine + Precorrin 2 (R03194, EC 2.1.1.107). Catalysed by uroporphyrin-III C-methyltransferase: cobA (AABD74_07315), cobA (AABD74_20070).
15-cis-Phytoene <=> all-trans-Phytofluene. 15-cis-Phytoene + Acceptor <=> all-trans-Phytofluene + Reduced acceptor (R09692, EC 1.3.99.28, 1.3.99.29, 1.3.99.31). Catalysed by phytoene desaturase: crtI (AABD74_00325).
all-trans-Phytofluene <=> all-trans-zeta-Carotene. all-trans-Phytofluene + Acceptor <=> all-trans-zeta-Carotene + Reduced acceptor (R04787, EC 1.3.99.28, 1.3.99.29, 1.3.99.31). Catalysed by phytoene desaturase: crtI.
all-trans-zeta-Carotene <=> all-trans-Neurosporene. all-trans-zeta-Carotene + Reduced acceptor + Oxygen <=> all-trans-Neurosporene + 2 H2O + Acceptor (R04798, EC 1.3.99.26, 1.3.99.28, 1.3.99.31). Catalysed by phytoene desaturase: crtI.
all-trans-Neurosporene <=> Lycopene. all-trans-Neurosporene + Reduced acceptor + Oxygen <=> Lycopene + Acceptor + 2 H2O (R04800, EC 1.3.99.26, 1.3.99.31). Catalysed by phytoene desaturase: crtI.
Isopentenyl diphosphate <=> Dimethylallyl diphosphate (R01123, EC 5.3.3.2). Catalysed by isopentenyl-diphosphate Delta-isomerase: idi (AABD74_01430).
Glutaryl-CoA <=> Crotonoyl-CoA. Glutaryl-CoA + Electron-transferring flavoprotein <=> Crotonoyl-CoA + Reduced electron-transferring flavoprotein + CO2 (R02488, EC 1.3.8.6). Catalysed by glutaryl-CoA dehydrogenase: AABD74_06280.
Isochorismate <=> 2-Succinyl-5-enolpyruvyl-6-hydroxy-3-cyclohexene-1-carboxylate. Isochorismate + 2-Oxoglutarate <=> 2-Succinyl-5-enolpyruvyl-6-hydroxy-3-cyclohexene-1-carboxylate + CO2 (R08165, EC 2.2.1.9). Catalysed by 2-succinyl-5-enolpyruvyl-6-hydroxy-3-cyclohexene-1-carboxylate synthase: menD (AABD74_16620).
Glycine <=> L-Serine. 5,10-Methylenetetrahydrofolate + Glycine + H2O <=> Tetrahydrofolate + L-Serine (R00945, EC 2.1.2.1). Catalysed by glycine hydroxymethyltransferase: glyA (AABD74_13965).
UDP-N-acetyl-alpha-D-glucosamine <=> UDP-3-O-(3-hydroxytetradecanoyl)-N-acetylglucosamine. (3R)-3-Hydroxytetradecanoyl-[acyl-carrier protein] + UDP-N-acetyl-alpha-D-glucosamine <=> Acyl-carrier protein + UDP-3-O-(3-hydroxytetradecanoyl)-N-acetylglucosamine (R04567, EC 2.3.1.129). Catalysed by UDP-N-acetylglucosamine acyltransferase: lpxA (AABD74_15940).
UDP-3-O-(3-hydroxytetradecanoyl)-D-glucosamine <=> UDP-2,3-bis(3-hydroxytetradecanoyl)glucosamine. UDP-3-O-(3-hydroxytetradecanoyl)-D-glucosamine + (3R)-3-Hydroxytetradecanoyl-[acyl-carrier protein] <=> UDP-2,3-bis(3-hydroxytetradecanoyl)glucosamine + Acyl-carrier protein (R04550, EC 2.3.1.191). Catalysed by UDP-3-O-[3-hydroxymyristoyl] glucosamine N-acyltransferase: lpxD (AABD74_12955), lpxD (AABD74_15930).
UDP-2,3-bis(3-hydroxytetradecanoyl)glucosamine + Lipid X <=> Lipid A disaccharide. UDP-2,3-bis(3-hydroxytetradecanoyl)glucosamine + Lipid X <=> UDP + Lipid A disaccharide (R04606, EC 2.4.1.182). Catalysed by lipid-A-disaccharide synthase: lpxB (AABD74_06925).
Lipid A disaccharide <=> 2,3,2'3'-Tetrakis(3-hydroxytetradecanoyl)-D-glucosaminyl-1,6-beta-D-glucosamine 1,4'-bisphosphate. ATP + Lipid A disaccharide <=> ADP + 2,3,2'3'-Tetrakis(3-hydroxytetradecanoyl)-D-glucosaminyl-1,6-beta-D-glucosamine 1,4'-bisphosphate (R04657, EC 2.7.1.130). Catalysed by tetraacyldisaccharide 4'-kinase: lpxK (AABD74_01215).
Malonyl-[acp] methyl ester <=> 3-Ketoglutaryl-[acp] methyl ester. Malonyl-[acp] methyl ester + Malonyl-[acyl-carrier protein] <=> 3-Ketoglutaryl-[acp] methyl ester + CO2 + Acyl-carrier protein (R10115, EC 2.3.1.179). Catalysed by 3-oxoacyl-[acyl-carrier-protein] synthase II: fabF.
3-Ketoglutaryl-[acp] methyl ester <=> 3-Hydroxyglutaryl-[acp] methyl ester. 3-Ketoglutaryl-[acp] methyl ester + NADPH + H+ <=> 3-Hydroxyglutaryl-[acp] methyl ester + NADP+ (R10116, EC 1.1.1.100). Catalysed by 3-oxoacyl-[acyl-carrier protein] reductase: fabG.
Glutaryl-[acp] methyl ester <=> 3-Ketopimeloyl-[acp] methyl ester. Glutaryl-[acp] methyl ester + Malonyl-[acyl-carrier protein] <=> 3-Ketopimeloyl-[acp] methyl ester + CO2 + Acyl-carrier protein (R10119, EC 2.3.1.179). Catalysed by 3-oxoacyl-[acyl-carrier-protein] synthase II: fabF.
3-Ketopimeloyl-[acp] methyl ester <=> 3-Hydroxypimeloyl-[acp] methyl ester. 3-Ketopimeloyl-[acp] methyl ester + NADPH + H+ <=> 3-Hydroxypimeloyl-[acp] methyl ester + NADP+ (R10120, EC 1.1.1.100). Catalysed by 3-oxoacyl-[acyl-carrier protein] reductase: fabG.
GTP <=> 2,5-Diamino-6-(5-phospho-D-ribosylamino)pyrimidin-4(3H)-one. GTP + 4 H2O <=> Formate + 2,5-Diamino-6-(5-phospho-D-ribosylamino)pyrimidin-4(3H)-one + 2 Orthophosphate (R00425, EC 3.5.4.25). Catalysed by GTP cyclohydrolase II: ribA (AABD74_08865); 3,4-dihydroxy 2-butanone 4-phosphate synthase / GTP cyclohydrolase II: ribB (AABD74_10890).
D-Ribulose 5-phosphate <=> L-3,4-Dihydroxybutan-2-one 4-phosphate. D-Ribulose 5-phosphate <=> L-3,4-Dihydroxybutan-2-one 4-phosphate + Formate (R07281, EC 4.1.99.12). Catalysed by 3,4-dihydroxy 2-butanone 4-phosphate synthase / GTP cyclohydrolase II: ribB.
5-Amino-6-(1-D-ribitylamino)uracil + L-3,4-Dihydroxybutan-2-one 4-phosphate <=> 6,7-Dimethyl-8-(D-ribityl)lumazine. 5-Amino-6-(1-D-ribitylamino)uracil + L-3,4-Dihydroxybutan-2-one 4-phosphate <=> 6,7-Dimethyl-8-(D-ribityl)lumazine + 2 H2O + Orthophosphate (R04457, EC 2.5.1.78). Catalysed by 6,7-dimethyl-8-ribityllumazine synthase: ribH (AABD74_01135).
1,4-Dihydroxy-2-naphthoate + all-trans-Polyprenyl diphosphate <=> Demethylmenaquinol. all-trans-Polyprenyl diphosphate + 1,4-Dihydroxy-2-naphthoate <=> Demethylmenaquinol + Diphosphate + CO2 (R10757, EC 2.5.1.74). Catalysed by 1,4-dihydroxy-2-naphthoate polyprenyltransferase: menA (AABD74_16600).
Demethylmenaquinol <=> Menaquinol. Demethylmenaquinol + S-Adenosyl-L-methionine <=> Menaquinol + S-Adenosyl-L-homocysteine (R09736, EC 2.1.1.163). Catalysed by demethylmenaquinone methyltransferase / 2-methoxy-6-polyprenyl-1,4-benzoquinol methylase: ubiE (AABD74_07135).
2-Methoxy-6-all-trans-polyprenyl-1,4-benzoquinol <=> 5-Methoxy-2-methyl-3-(all-trans-polyprenyl)benzene-1,4-diol. S-Adenosyl-L-methionine + 2-Methoxy-6-all-trans-polyprenyl-1,4-benzoquinol <=> S-Adenosyl-L-homocysteine + 5-Methoxy-2-methyl-3-(all-trans-polyprenyl)benzene-1,4-diol (R09737, EC 2.1.1.201). Catalysed by demethylmenaquinone methyltransferase / 2-methoxy-6-polyprenyl-1,4-benzoquinol methylase: ubiE.
beta-D-Glucuronoside <=> D-Glucuronate. H2O + beta-D-Glucuronoside <=> D-Glucuronate + Alcohol (R01478, EC 3.2.1.31). Catalysed by beta-glucuronidase: AABD74_18875.
N-Succinyl-2-L-amino-6-oxoheptanedioate <=> N-Succinyl-LL-2,6-diaminoheptanedioate. N-Succinyl-LL-2,6-diaminoheptanedioate + 2-Oxoglutarate <=> N-Succinyl-2-L-amino-6-oxoheptanedioate + L-Glutamate (R04475, EC 2.6.1.17). Catalysed by acetylornithine/N-succinyldiaminopimelate aminotransferase: AABD74_13170, AABD74_13865.
L-Homocysteine <=> L-Methionine. 5-Methyltetrahydrofolate + L-Homocysteine <=> Tetrahydrofolate + L-Methionine (R00946, EC 2.1.1.13). Catalysed by 5-methyltetrahydrofolate--homocysteine methyltransferase: metH (AABD74_07345).
L-Homocysteine <=> L-Methionine. 5-Methyltetrahydropteroyltri-L-glutamate + L-Homocysteine <=> Tetrahydropteroyltri-L-glutamate + L-Methionine (R04405, EC 2.1.1.14). Catalysed by 5-methyltetrahydropteroyltriglutamate--homocysteine methyltransferase: metE (AABD74_07395).
Adenosyl cobinamide <=> Adenosyl cobinamide phosphate. Adenosyl cobinamide + ATP <=> Adenosyl cobinamide phosphate + ADP (R05221, EC 2.7.1.156). Catalysed by adenosylcobinamide kinase / adenosylcobinamide-phosphate guanylyltransferase: cobU (AABD74_00475).
Adenosyl cobinamide <=> Adenosyl cobinamide phosphate. Adenosyl cobinamide + GTP <=> Adenosyl cobinamide phosphate + GDP (R06558, EC 2.7.1.156). Catalysed by adenosylcobinamide kinase / adenosylcobinamide-phosphate guanylyltransferase: cobU.
Adenosyl cobinamide phosphate <=> Adenosine-GDP-cobinamide. Adenosyl cobinamide phosphate + GTP <=> Adenosine-GDP-cobinamide + Diphosphate (R05222, EC 2.7.7.62). Catalysed by adenosylcobinamide kinase / adenosylcobinamide-phosphate guanylyltransferase: cobU.
Dimethylbenzimidazole <=> N1-(5-Phospho-alpha-D-ribosyl)-5,6-dimethylbenzimidazole. Nicotinate D-ribonucleotide + Dimethylbenzimidazole <=> Nicotinate + N1-(5-Phospho-alpha-D-ribosyl)-5,6-dimethylbenzimidazole + H+ (R04148, EC 2.4.2.21). Catalysed by nicotinate-nucleotide--dimethylbenzimidazole phosphoribosyltransferase: cobT (AABD74_00480).
N1-(5-Phospho-alpha-D-ribosyl)-5,6-dimethylbenzimidazole <=> alpha-Ribazole. N1-(5-Phospho-alpha-D-ribosyl)-5,6-dimethylbenzimidazole + H2O <=> alpha-Ribazole + Orthophosphate (R04594, EC 3.1.3.73). Catalysed by alpha-ribazole phosphatase: cobC (AABD74_00495).
(GlcA)2 (GlcNAc)1 (S)1 <=> (GlcA)1 (GlcNAc)1 (S)1. G13040 + H2O <=> G09660 + D-Glucuronate (R07818, EC 3.2.1.31). Catalysed by beta-glucuronidase: AABD74_18875.
Phenylacetic acid <=> Phenylacetyl-CoA. ATP + Phenylacetic acid + CoA <=> AMP + Diphosphate + Phenylacetyl-CoA (R02539, EC 6.2.1.30). Catalysed by phenylacetate-CoA ligase: AABD74_05220.
Phenylacetyl-CoA <=> 2-(1,2-Epoxy-1,2-dihydrophenyl)acetyl-CoA. Phenylacetyl-CoA + Oxygen + NADPH + H+ <=> 2-(1,2-Epoxy-1,2-dihydrophenyl)acetyl-CoA + H2O + NADP+ (R09838, EC 1.14.13.149). Catalysed by ring-1,2-phenylacetyl-CoA epoxidase subunit PaaE: AABD74_05085.
(3S)-3-Hydroxyadipyl-CoA <=> 3-Oxoadipyl-CoA. (3S)-3-Hydroxyadipyl-CoA + NAD+ <=> 3-Oxoadipyl-CoA + NADH + H+ (R06941, EC 1.1.1.157). Catalysed by 3-hydroxybutyryl-CoA dehydrogenase: AABD74_13785.
3-Oxoadipyl-CoA <=> Succinyl-CoA. Succinyl-CoA + Acetyl-CoA <=> CoA + 3-Oxoadipyl-CoA (R00829, EC 2.3.1.16). Catalysed by acetyl-CoA acyltransferase: AABD74_20645.
3,4-Dihydroxy-L-phenylalanine <=> 4,5-seco-Dopa. 3,4-Dihydroxy-L-phenylalanine + Oxygen <=> 4,5-seco-Dopa (R08836, EC 1.13.11.-). Catalysed by 4,5-DOPA dioxygenase extradiol: ygiD (AABD74_19205).
Coproporphyrin III <=> Fe-coproporphyrin III. Fe-coproporphyrin III + 2 H+ <=> Coproporphyrin III + Fe2+ (R11329, EC 4.99.1.9). Catalysed by protoporphyrin/coproporphyrin ferrochelatase: hemH.
(2S,3R)-3-Hydroxybutane-1,2,3-tricarboxylate <=> Succinate. (2S,3R)-3-Hydroxybutane-1,2,3-tricarboxylate <=> Pyruvate + Succinate (R00409, EC 4.1.3.30). Catalysed by isocitrate/methylisocitrate lyase: aceA.
3-Methylcrotonyl-CoA <=> 3-Methylglutaconyl-CoA. ATP + 3-Methylcrotonyl-CoA + HCO3- <=> ADP + Orthophosphate + 3-Methylglutaconyl-CoA (R04138, EC 6.4.1.4). Catalysed by 3-methylcrotonyl-CoA carboxylase beta subunit: AABD74_12950.
D-Glyceraldehyde 3-phosphate + Pyruvate <=> 1-Deoxy-D-xylulose 5-phosphate. Pyruvate + D-Glyceraldehyde 3-phosphate <=> 1-Deoxy-D-xylulose 5-phosphate + CO2 (R05636, EC 2.2.1.7). Catalysed by 1-deoxy-D-xylulose-5-phosphate synthase: AABD74_07415.
Indoleglycerol phosphate <=> Indole. Indoleglycerol phosphate <=> Indole + D-Glyceraldehyde 3-phosphate (R02340, EC 4.2.1.20). Catalysed by tryptophan synthase alpha chain: trpA; tryptophan synthase beta chain: trpB.
Pantetheine 4'-phosphate <=> Dephospho-CoA. ATP + Pantetheine 4'-phosphate <=> Diphosphate + Dephospho-CoA (R03035, EC 2.7.7.3). Catalysed by pantetheine-phosphate adenylyltransferase: coaD (AABD74_13310).
Acetyl phosphate <=> Acetyl-CoA. Acetyl-CoA + Orthophosphate <=> CoA + Acetyl phosphate (R00230, EC 2.3.1.8). Catalysed by phosphate acetyltransferase: pta (AABD74_13395).
Acetate <=> Acetyl-CoA. ATP + Acetate + CoA <=> AMP + Diphosphate + Acetyl-CoA (R00235, EC 6.2.1.1). Catalysed by acetyl-CoA synthetase: acs (AABD74_16145).
5,10-Methylenetetrahydrofolate <=> 5-Methyltetrahydrofolate. 5-Methyltetrahydrofolate + NAD+ <=> 5,10-Methylenetetrahydrofolate + NADH + H+ (R07168, EC 1.5.1.54). Catalysed by methylenetetrahydrofolate reductase (NADH): metF (AABD74_07355).
2-Oxo-3-hydroxy-4-phosphobutanoate <=> O-Phospho-4-hydroxy-L-threonine. O-Phospho-4-hydroxy-L-threonine + 2-Oxoglutarate <=> 2-Oxo-3-hydroxy-4-phosphobutanoate + L-Glutamate (R05085, EC 2.6.1.52). Catalysed by phosphoserine aminotransferase: serC.
Pyridoxine phosphate <=> Pyridoxal phosphate. Pyridoxine phosphate + Oxygen <=> Hydrogen peroxide + Pyridoxal phosphate (R00278, EC 1.4.3.5). Catalysed by pyridoxamine 5'-phosphate oxidase: pdxH (AABD74_19315).
IMP <=> Inosine. IMP + H2O <=> Inosine + Orthophosphate (R01126, EC 3.1.3.5). Catalysed by 5'/3'-nucleotidase: surE (AABD74_06935).
AMP <=> Adenosine. AMP + H2O <=> Adenosine + Orthophosphate (R00183, EC 3.1.3.5). Catalysed by 5'/3'-nucleotidase: surE.
Adenosine <=> Inosine. Adenosine + H2O <=> Inosine + Ammonia (R01560, EC 3.5.4.4). Catalysed by adenosine deaminase: AABD74_13555.
Thiamin monophosphate <=> Thiamine. Thiamin monophosphate + H2O <=> Thiamine + Orthophosphate (R02135, EC 3.1.3.1, 3.1.3.100). Catalysed by alkaline phosphatase: AABD74_17285; ribosome biogenesis GTPase / thiamine phosphate phosphatase: rsgA (AABD74_02590).
Thiamine <=> Thiamin diphosphate. ATP + Thiamine <=> AMP + Thiamin diphosphate (R00619, EC 2.7.6.2). Catalysed by thiamine pyrophosphokinase: AABD74_11220.
2-trans,6-trans-Farnesal <=> Farnesoic acid. 2-trans,6-trans-Farnesal + NAD+ + H2O <=> Farnesoic acid + NADH + H+ (R08146, EC 1.2.1.3). Catalysed by aldehyde dehydrogenase (NAD+): AABD74_20485.
N-Carbamoyl-L-aspartate <=> (S)-Dihydroorotate. (S)-Dihydroorotate + H2O <=> N-Carbamoyl-L-aspartate (R01993, EC 3.5.2.3). Catalysed by dihydroorotase: AABD74_12490.
Orotate + 5-Phospho-alpha-D-ribose 1-diphosphate <=> Orotidine 5'-phosphate. Orotidine 5'-phosphate + Diphosphate <=> Orotate + 5-Phospho-alpha-D-ribose 1-diphosphate (R01870, EC 2.4.2.10). Catalysed by orotate phosphoribosyltransferase: pyrE (AABD74_13265).
Orotidine 5'-phosphate <=> UMP. Orotidine 5'-phosphate <=> UMP + CO2 (R00965, EC 4.1.1.23). Catalysed by orotidine-5'-phosphate decarboxylase: pyrF (AABD74_11885).
4-Imidazolone-5-propanoate <=> N-Formimino-L-glutamate. 4-Imidazolone-5-propanoate + H2O <=> N-Formimino-L-glutamate (R02288, EC 3.5.2.7). Catalysed by imidazolonepropionase: hutI (AABD74_19455).
D-Glucose 1-phosphate <=> ADP-glucose. ATP + D-Glucose 1-phosphate <=> Diphosphate + ADP-glucose (R00948, EC 2.7.7.27). Catalysed by glucose-1-phosphate adenylyltransferase: AABD74_16870.
Amylose <=> Starch (R02110, EC 2.4.1.18). Catalysed by 1,4-alpha-glucan branching enzyme: glgB (AABD74_16865).
L-Threonine <=> 2-Oxobutanoate. L-Threonine <=> 2-Oxobutanoate + Ammonia (R00996, EC 4.3.1.19). Catalysed by threonine dehydratase: ilvA (AABD74_09785).
7,8-Dihydroneopterin 3'-triphosphate <=> 6-Pyruvoyltetrahydropterin. 7,8-Dihydroneopterin 3'-triphosphate <=> 6-Pyruvoyltetrahydropterin + Triphosphate (R04286, EC 4.2.3.12). Catalysed by 6-pyruvoyltetrahydropterin/6-carboxytetrahydropterin synthase: AABD74_01425.
dUTP <=> dUMP. dUTP + H2O <=> dUMP + Diphosphate (R02100, EC 3.6.1.23). Catalysed by dUTP diphosphatase: dut (AABD74_05160).
N-Acetyl-D-mannosamine 6-phosphate <=> N-Acetylneuraminate 9-phosphate. N-Acetylneuraminate 9-phosphate + Orthophosphate <=> N-Acetyl-D-mannosamine 6-phosphate + Phosphoenolpyruvate + H2O (R04435, EC 2.5.1.56). Catalysed by N-acetylneuraminate synthase: neuB (AABD74_01575).
(2R)-3-Sulfolactate <=> 3-Sulfopyruvate. (2R)-3-Sulfolactate + NAD+ <=> 3-Sulfopyruvate + NADH + H+ (R07136, EC 1.1.1.37). Catalysed by malate dehydrogenase: mdh.
D-Glucuronate <=> D-Fructuronate (R01482, EC 5.3.1.12). Catalysed by glucuronate isomerase: uxaC (AABD74_18290).
4-Fumarylacetoacetate <=> Acetoacetate + Fumarate. Acetoacetate + Fumarate <=> 4-Fumarylacetoacetate + H2O (R01364, EC 3.7.1.2). Catalysed by fumarylacetoacetase: fahA (AABD74_13960).
O-Phospho-L-homoserine <=> L-Threonine. O-Phospho-L-homoserine + H2O <=> L-Threonine + Orthophosphate (R01466, EC 4.2.3.1). Catalysed by threonine synthase: thrC (AABD74_13075).
Dephospho-CoA <=> CoA. ATP + Dephospho-CoA <=> ADP + CoA (R00130, EC 2.7.1.24). Catalysed by dephospho-CoA kinase: coaE (AABD74_13725).
L-Ribulose 5-phosphate <=> D-Xylulose 5-phosphate (R05850, EC 5.1.3.4). Catalysed by L-ribulose-5-phosphate 4-epimerase: AABD74_05510.
D-Galacturonate <=> D-Tagaturonate (R01983, EC 5.3.1.12). Catalysed by glucuronate isomerase: uxaC.
GTP <=> (8S)-3',8-Cyclo-7,8-dihydroguanosine 5'-triphosphate. GTP + S-Adenosyl-L-methionine + Reduced acceptor <=> (8S)-3',8-Cyclo-7,8-dihydroguanosine 5'-triphosphate + 5'-Deoxyadenosine + L-Methionine + Acceptor (R09394, EC 4.1.99.22). Catalysed by GTP 3',8-cyclase: moaA (AABD74_20045).
Precursor Z <=> Molybdopterin. Precursor Z + 2 Thiocarboxy-[sulfur-carrier protein] <=> Molybdopterin + 2 Sulfur-carrier protein (R09395, EC 2.8.1.12). Catalysed by molybdopterin synthase catalytic subunit: AABD74_20055.
L-Serine <=> Pyruvate. L-Serine <=> Pyruvate + Ammonia (R00220, EC 4.3.1.19). Catalysed by threonine dehydratase: ilvA.
3-Aminopropanal <=> beta-Alanine. 3-Aminopropanal + NAD+ + H2O <=> beta-Alanine + NADH + H+ (R00904, EC 1.2.1.3). Catalysed by aldehyde dehydrogenase (NAD+): AABD74_20485.
8-Amino-7-(carboxyamino)nonanoate <=> Dethiobiotin. 8-Amino-7-(carboxyamino)nonanoate + ATP <=> Dethiobiotin + ADP + Orthophosphate (R12934, EC 6.3.3.3). Catalysed by dethiobiotin synthetase: bioD.
GDP-mannose <=> GDP-4-dehydro-6-deoxy-D-mannose. GDP-mannose <=> GDP-4-dehydro-6-deoxy-D-mannose + H2O (R00888, EC 4.2.1.47). Catalysed by GDPmannose 4,6-dehydratase: gmd (AABD74_19765).
N4-Acetylaminobutanal <=> 4-Acetamidobutanoate. N4-Acetylaminobutanal + NAD+ + H2O <=> 4-Acetamidobutanoate + NADH + H+ (R05050, EC 1.2.1.3). Catalysed by aldehyde dehydrogenase (NAD+): AABD74_20485.
L-Glutamate <=> L-Glutamyl 5-phosphate. ATP + L-Glutamate <=> ADP + L-Glutamyl 5-phosphate (R00239, EC 2.7.2.11). Catalysed by glutamate 5-kinase: proB (AABD74_13875).
Sulfate <=> Adenylyl sulfate. ATP + Sulfate <=> Diphosphate + Adenylyl sulfate (R00529, EC 2.7.7.4). Catalysed by sulfate adenylyltransferase subunit 2: cysD (AABD74_07300).
Adenylyl sulfate <=> 3'-Phosphoadenylyl sulfate. ATP + Adenylyl sulfate <=> ADP + 3'-Phosphoadenylyl sulfate (R00509, EC 2.7.1.25). Catalysed by adenylylsulfate kinase: cysC (AABD74_21945).
2,5-Dioxopentanoate <=> 2-Oxoglutarate. 2,5-Dioxopentanoate + NADP+ + H2O <=> 2-Oxoglutarate + NADPH + H+ (R00264, EC 1.2.1.3). Catalysed by aldehyde dehydrogenase (NAD+): AABD74_20485.
GMP <=> Guanosine. GMP + H2O <=> Guanosine + Orthophosphate (R01227, EC 3.1.3.5). Catalysed by 5'/3'-nucleotidase: surE.
delta-Carotene <=> alpha-Carotene (R06962, EC 5.5.1.19). Catalysed by lycopene beta-cyclase: AABD74_04455.
L-Arogenate <=> L-Phenylalanine. L-Arogenate <=> L-Phenylalanine + H2O + CO2 (R00691, EC 4.2.1.51). Catalysed by prephenate dehydratase: AABD74_02610.
N-Acetyl-D-mannosamine <=> N-Acetylneuraminate. N-Acetylneuraminate + Orthophosphate <=> N-Acetyl-D-mannosamine + Phosphoenolpyruvate + H2O (R01804, EC 2.5.1.56). Catalysed by N-acetylneuraminate synthase: neuB.
L-Glutamate 5-semialdehyde <=> L-Glutamate. L-Glutamate 5-semialdehyde + NADP+ + H2O <=> L-Glutamate + NADPH + H+ (R13148, EC 1.2.1.88). Catalysed by 1-pyrroline-5-carboxylate dehydrogenase: pruA (AABD74_08580).
Nitrite <=> Ammonia. Ammonia + 3 NAD+ + 2 H2O <=> Nitrite + 3 NADH + 3 H+ (R00787, EC 1.7.1.15). Catalysed by nitrite reductase (NADH) large subunit: nirB (AABD74_19940); nitrite reductase (NADH) small subunit: nirD (AABD74_19945).
UDP-N-acetyl-alpha-D-glucosamine <=> UDP-N-acetyl-D-mannosamine (R00420, EC 5.1.3.14). Catalysed by UDP-N-acetylglucosamine 2-epimerase (non-hydrolysing): wecB (AABD74_01720).
Hexadecanoic acid <=> Palmitoyl-CoA. ATP + Hexadecanoic acid + CoA <=> AMP + Palmitoyl-CoA + Diphosphate (R01280, EC 6.2.1.3). Catalysed by long-chain-fatty-acid---CoA ligase: AABD74_20555.
Ubiquinone + NADH + H+ => Ubiquinol + NAD+. Ubiquinone + NADH + H+ + 4 H+ <=> Ubiquinol + NAD+ + 4 H+ (R11945, EC 7.1.1.2). Catalysed by NADH-quinone oxidoreductase subunit D: AABD74_06025; NADH-quinone oxidoreductase subunit E: AABD74_06020; NADH-quinone oxidoreductase subunit F: nuoF (AABD74_06015); NADH-quinone oxidoreductase subunit H: nuoH (AABD74_06005); NADH-quinone oxidoreductase subunit K: nuoK (AABD74_05990); NADH-quinone oxidoreductase subunit L: nuoL (AABD74_05985).
2-Oxoadipate <=> Glutaryl-CoA. 2-Oxoadipate + CoA + NAD+ <=> Glutaryl-CoA + CO2 + NADH + H+ (R01933, EC 1.2.1.-). Catalysed by dihydrolipoyl dehydrogenase: lpdA; 2-oxoglutarate dehydrogenase E2 component (dihydrolipoamide succinyltransferase): odhB, AABD74_21825.
Malonyl-[acyl-carrier protein] + Hexadecanoyl-[acp] <=> 3-Oxostearoyl-[acp]. Hexadecanoyl-[acp] + Malonyl-[acyl-carrier protein] <=> 3-Oxostearoyl-[acp] + Acyl-carrier protein + CO2 (R07762, EC 2.3.1.179). Catalysed by 3-oxoacyl-[acyl-carrier-protein] synthase II: fabF.
3-Oxostearoyl-[acp] <=> (3R)-3-Hydroxyoctadecanoyl-[acyl-carrier protein]. 3-Oxostearoyl-[acp] + NADPH + H+ <=> (3R)-3-Hydroxyoctadecanoyl-[acyl-carrier protein] + NADP+ (R07763, EC 1.1.1.100). Catalysed by 3-oxoacyl-[acyl-carrier protein] reductase: fabG.
Acetoacetyl-CoA <=> (S)-3-Hydroxybutanoyl-CoA. (S)-3-Hydroxybutanoyl-CoA + NADP+ <=> Acetoacetyl-CoA + NADPH + H+ (R01976, EC 1.1.1.157). Catalysed by 3-hydroxybutyryl-CoA dehydrogenase: AABD74_13785.
Crotonoyl-CoA <=> Butanoyl-CoA. Butanoyl-CoA + NAD+ <=> Crotonoyl-CoA + NADH + H+ (R01171, EC 1.3.1.44). Catalysed by enoyl-[acyl-carrier protein] reductase / trans-2-enoyl-CoA reductase (NAD+): fabV.
Propanoyl-CoA <=> Propanoyl phosphate. Propanoyl-CoA + Orthophosphate <=> Propanoyl phosphate + CoA (R00921, EC 2.3.1.8). Catalysed by phosphate acetyltransferase: pta.
Propanoyl-CoA <=> 2-Methylacetoacetyl-CoA. Propanoyl-CoA + Acetyl-CoA <=> CoA + 2-Methylacetoacetyl-CoA (R00927, EC 2.3.1.16). Catalysed by acetyl-CoA acyltransferase: AABD74_20645.
2,5-Dichloro-4-oxohex-2-enedioate <=> 2,5-Dichloro-carboxymethylenebut-2-en-4-olide. 2,5-Dichloro-carboxymethylenebut-2-en-4-olide + H2O <=> 2,5-Dichloro-4-oxohex-2-enedioate (R06835, EC 3.1.1.45). Catalysed by carboxymethylenebutenolidase: AABD74_17845.
Fumarate <=> L-Aspartate. L-Aspartate <=> Fumarate + Ammonia (R00490, EC 4.3.1.1). Catalysed by aspartate ammonia-lyase: aspA (AABD74_13990).
L-Glutamate <=> L-Glutamine. L-Glutamine + H2O <=> L-Glutamate + Ammonia (R00256, EC 6.3.5.5). Catalysed by carbamoyl-phosphate synthase large subunit: carB; carbamoyl-phosphate synthase small subunit: carA.
L-Glutamate <=> D-Glutamate (R00260, EC 5.1.1.3). Catalysed by glutamate racemase: murI (AABD74_08260).
2-Oxoglutarate <=> L-Glutamate. 2 L-Glutamate + NADP+ <=> L-Glutamine + 2-Oxoglutarate + NADPH + H+ (R00114, EC 1.4.1.13). Catalysed by glutamate synthase (NADPH) large chain: gltB.
L-Glutamate <=> (S)-1-Pyrroline-5-carboxylate. (S)-1-Pyrroline-5-carboxylate + NAD+ + 2 H2O <=> L-Glutamate + NADH + H+ (R00707, EC 1.2.1.88). Catalysed by 1-pyrroline-5-carboxylate dehydrogenase: pruA.
(4R)-4-Hydroxy-2-oxoglutarate <=> L-erythro-4-Hydroxyglutamate. L-erythro-4-Hydroxyglutamate + 2-Oxoglutarate <=> (4R)-4-Hydroxy-2-oxoglutarate + L-Glutamate (R05052, EC 2.6.1.1). Catalysed by aspartate aminotransferase: AABD74_08560, AABD74_11645.
L-erythro-4-Hydroxyglutamate <=> L-1-Pyrroline-3-hydroxy-5-carboxylate. L-1-Pyrroline-3-hydroxy-5-carboxylate + NAD+ + 2 H2O <=> L-erythro-4-Hydroxyglutamate + NADH + H+ (R04444, EC 1.2.1.88). Catalysed by 1-pyrroline-5-carboxylate dehydrogenase: pruA.
L-erythro-4-Hydroxyglutamate <=> L-1-Pyrroline-3-hydroxy-5-carboxylate. L-1-Pyrroline-3-hydroxy-5-carboxylate + NADP+ + 2 H2O <=> L-erythro-4-Hydroxyglutamate + NADPH + H+ (R04445, EC 1.2.1.88). Catalysed by 1-pyrroline-5-carboxylate dehydrogenase: pruA.
L-erythro-4-Hydroxyglutamate <=> L-4-Hydroxyglutamate semialdehyde. L-erythro-4-Hydroxyglutamate + NADH + H+ <=> L-4-Hydroxyglutamate semialdehyde + NAD+ + H2O (R05051, EC 1.2.1.88). Catalysed by 1-pyrroline-5-carboxylate dehydrogenase: pruA.
Acetate <=> Acetyl adenylate. ATP + Acetate <=> Diphosphate + Acetyl adenylate (R00316, EC 6.2.1.1). Catalysed by acetyl-CoA synthetase: acs.
Acetyl adenylate <=> Acetyl-CoA. Acetyl adenylate + CoA <=> AMP + Acetyl-CoA (R00236, EC 6.2.1.1). Catalysed by acetyl-CoA synthetase: acs.
Acetaldehyde <=> Acetate. Acetaldehyde + NAD+ + H2O <=> Acetate + NADH + H+ (R00710, EC 1.2.1.3). Catalysed by aldehyde dehydrogenase (NAD+): AABD74_20485.
alpha-D-Ribose 1,2-cyclic phosphate 5-phosphate <=> D-Ribose 1,5-bisphosphate. alpha-D-Ribose 1,2-cyclic phosphate 5-phosphate + H2O <=> D-Ribose 1,5-bisphosphate (R10205, EC 3.1.4.55). Catalysed by phosphoribosyl 1,2-cyclic phosphate phosphodiesterase: AABD74_12460.
Pyruvate <=> Acetyl-CoA. Pyruvate + CoA + NAD+ <=> Acetyl-CoA + CO2 + NADH + H+ (R00209, EC 1.2.1.104). Catalysed by pyruvate dehydrogenase E1 component subunit alpha: pdhA (AABD74_07555); dihydrolipoyl dehydrogenase: lpdA; pyruvate dehydrogenase E2 component (dihydrolipoyllysine-residue acetyltransferase): AABD74_07550.
L-Cysteate <=> 3-Sulfopyruvate. L-Cysteate + 2-Oxoglutarate <=> 3-Sulfopyruvate + L-Glutamate (R02433, EC 2.6.1.1). Catalysed by aspartate aminotransferase: AABD74_08560, AABD74_11645.
3-Sulfinylpyruvate <=> 3-Sulfino-L-alanine. 3-Sulfino-L-alanine + 2-Oxoglutarate <=> 3-Sulfinylpyruvate + L-Glutamate (R02619, EC 2.6.1.1). Catalysed by aspartate aminotransferase: AABD74_08560, AABD74_11645.
L-Cysteine + [Enzyme]-cysteine <=> [Enzyme]-S-sulfanylcysteine. [Enzyme]-cysteine + L-Cysteine <=> [Enzyme]-S-sulfanylcysteine + L-Alanine (R07460, EC 2.8.1.7). Catalysed by cysteine desulfurase: AABD74_12745, AABD74_18005.
Mercaptopyruvate <=> L-Cysteine. L-Cysteine + 2-Oxoglutarate <=> Mercaptopyruvate + Glutamate (R00896, EC 2.6.1.1). Catalysed by aspartate aminotransferase: AABD74_08560, AABD74_11645.
Phosphoenolpyruvate <=> Pyruvate. Nucleoside triphosphate + Pyruvate <=> NDP + Phosphoenolpyruvate (R02320, EC 2.7.1.40). Catalysed by pyruvate kinase: pyk.
Oxaloacetate <=> L-Aspartate. L-Aspartate + H2O + Oxygen <=> Oxaloacetate + Ammonia + Hydrogen peroxide (R00357, EC 1.4.3.16). Catalysed by L-aspartate oxidase: nadB.
2-Oxoglutarate <=> Succinyl-CoA. 2-Oxoglutarate + CoA + NAD+ <=> Succinyl-CoA + CO2 + NADH + H+ (R08549, EC 1.2.1.105). Catalysed by dihydrolipoyl dehydrogenase: lpdA; 2-oxoglutarate dehydrogenase E2 component (dihydrolipoamide succinyltransferase): odhB, AABD74_21825.
(S)-Methylmalonate semialdehyde <=> Methylmalonate. (S)-Methylmalonate semialdehyde + NAD+ + H2O <=> Methylmalonate + NADH + H+ (R03869, EC 1.2.1.3). Catalysed by aldehyde dehydrogenase (NAD+): AABD74_20485.
L-Phenylalanine <=> 2-Phenylacetamide. L-Phenylalanine + Oxygen <=> 2-Phenylacetamide + CO2 (R00698, EC 1.11.1.21). Catalysed by catalase-peroxidase: katG (AABD74_11895).
L-Phenylalanine <=> L-Tyrosine. Tetrahydrobiopterin + L-Phenylalanine + Oxygen <=> Dihydrobiopterin + L-Tyrosine + H2O (R01795, EC 1.14.16.1). Catalysed by phenylalanine-4-hydroxylase: AABD74_09765.
Mandelonitrile <=> Prunasin. Prunasin + H2O <=> Mandelonitrile + D-Glucose (R02558, EC 3.2.1.21). Catalysed by beta-glucosidase: AABD74_10455, bglX (AABD74_13440), AABD74_14055, bglX (AABD74_18990), bglX (AABD74_21680).
Prunasin <=> Amygdalin. Prunasin + D-Glucose <=> Amygdalin + H2O (R02985, EC 3.2.1.21). Catalysed by beta-glucosidase: AABD74_10455, bglX, AABD74_14055.
Quercetin <=> Isoquercitrin. Isoquercitrin + H2O <=> Quercetin + beta-D-Glucose (R13065, EC 3.2.1.21). Catalysed by beta-glucosidase: AABD74_10455, bglX, AABD74_14055.
4-Coumaryl alcohol <=> p-Hydroxyphenyl lignin (R04007, EC 1.11.1.21). Catalysed by catalase-peroxidase: katG.
